# De Novo Triacylglycerol Biosynthesis TG(i-22:0/i-13:0/i-18:0) (SMP0111634, PW112677)

Organism: Bos taurus
Category: Metabolic

## Description
A triglyceride (TG, triacylglycerol, TAG, or triacylglyceride) is an ester derived from glycerol and three fatty acids. Triglycerides are the main constituents of body fat in humans and other animals, as well as vegetable fat. They are also present in the blood to enable the bidirectional transference of adipose fat and blood glucose from the liver, and are a major component of human skin oils (Wikipedia). De novo biosynthesis of triglycerides is also known as the phosphatidic acid pathway, and it is mainly associated with the liver and adipose tissue. All membrane-localized enzymes are coloured dark green in the image. First, dihydroxyacetone phosphate (or glycerone phosphate) from glycolysis is used by the cytosolic enzyme glycerol-3-phosphate dehydrogenase [NAD(+)] to synthesize sn-glycerol 3-phosphate. Second, the mitochondrial outer membrane enzyme glycerol-3-phosphate acyltransferase esterifies an acyl-group to the sn-1 position of sn-glycerol 3-phosphate to form 1-acyl-sn-glycerol 3-phosphate (lysophosphatidic acid or LPA). The next three steps are localized to the endoplasmic reticulum membrane. The enzyme 1-acyl-sn-glycerol-3-phosphate acyltransferase converts LPA into phosphatidic acid (1,2-diacyl-sn-glycerol 3-phosphate) by esterifying an acyl-group to the sn-2 position of the glycerol backbone. Next, magnesium-dependent phosphatidate phosphatase catalyzes the conversion of phosphatidic acid into diacylglycerol. Last, the enzyme diacylglycerol O-acyltransferase synthesizes triacylglycerol from diacylglycerol and a fatty acyl-CoA.

## Reactions and transport
1. NADH + Dihydroxyacetone phosphate + Hydrogen Ion => NAD + Glycerol 3-phosphate; catalyst: Glycerol-3-phosphate dehydrogenase [NAD(+)], cytoplasmic (GPD1)
2. Isodocosanoyl-CoA + Glycerol 3-phosphate => Coenzyme A + LPA(i-22:0/0:0); catalyst: Dihydroxyacetone phosphate acyltransferase (GNPAT)
3. Transport: LPA(i-22:0/0:0) [Mitochondrial Outer Membrane] => LPA(i-22:0/0:0) [Endoplasmic Reticulum Membrane]
4. LPA(i-22:0/0:0) + Isotridecanoyl-CoA => Coenzyme A + PA(i-22:0/i-13:0); catalyst: 1-acyl-sn-glycerol-3-phosphate acyltransferase alpha (AGPAT1)
5. Water + PA(i-22:0/i-13:0) => DG(i-22:0/i-13:0/0:0) + Phosphate; catalyst: Lipin 1 (LPIN1)
6. Isooctadecanoyl-CoA + DG(i-22:0/i-13:0/0:0) => Coenzyme A + TG(i-22:0/i-13:0/i-18:0); catalyst: Diacylglycerol O-acyltransferase 1 (DGAT1)

## Linked pathways
Glycolysis via Dihydroxyacetone phosphate

## Proteins
Glycerol-3-phosphate dehydrogenase [NAD(+)], cytoplasmic (GPD1, Q5EA88); Dihydroxyacetone phosphate acyltransferase (GNPAT, A4IF87); Lipin 1 (LPIN1, E1BPE8); Diacylglycerol O-acyltransferase 1 (DGAT1, Q8MK44); 1-acyl-sn-glycerol-3-phosphate acyltransferase alpha (AGPAT1, Q95JH2)

## Metabolites
Coenzyme A; DG(i-22:0/i-13:0/0:0); Dihydroxyacetone phosphate; Glycerol 3-phosphate; Hydrogen Ion; Isodocosanoyl-CoA; Isooctadecanoyl-CoA; Isotridecanoyl-CoA; LPA(i-22:0/0:0); NAD; NADH; PA(i-22:0/i-13:0); Phosphate; TG(i-22:0/i-13:0/i-18:0); Water